Pathway: Aminobenzoate degradation - Bacillus thuringiensis HD-771
KEGG pathway bti00627
Organism: Bacillus thuringiensis HD-771 (Prokaryotes > Bacteria > Bacilli > Bacillus)
Genes are placed on KEGG's reference pathway by orthology. The organism may not use every step.
Class: Metabolism > Xenobiotics biodegradation and metabolism

Reactions:
- Parathion => Paraoxon. Parathion + [Reduced NADPH---hemoprotein reductase] + Oxygen <=> Paraoxon + [Oxidized NADPH---hemoprotein reductase] + Sulfur + H2O (R05259, EC 1.14.14.1). Catalysed by cytochrome P450 / NADPH-cytochrome P450 reductase: BTG_03315.
- Benzamide => Benzoate. Benzamide + H2O <=> Benzoate + Ammonia (R05590, EC 3.5.1.4). Catalysed by amidase: BTG_06750, BTG_09650, BTG_10335.
- 3-Hydroxy-5-oxohexanoate => 3-Hydroxy-5-oxohexanoyl-CoA. 3-Hydroxy-5-oxohexanoate + Acetyl-CoA <=> 3-Hydroxy-5-oxohexanoyl-CoA + Acetate (R07832, EC 2.8.3.8). Catalysed by acetate CoA/acetoacetate CoA-transferase alpha subunit: BTG_08645; acetate CoA/acetoacetate CoA-transferase beta subunit: BTG_08640.
